Model Exported from COBRA Toolbox (emilpaulitz/PCM), a genome-scale metabolic model of an organism or community that the file does not name: subsystems with one or two reactions (part 2 of 2)

MetaCyc:GDP-L-fucose biosynthesis I (from GDP-D-mannose)
- GDP-mannose + 1.28653 prot_Q9SNY3 -> H2O, water + GDP-4-dehydro-6-deoxy-D-mannose in the chloroplast. GDP-alpha-D-mannose 4,6-hydro-lyase (GDP-4-dehydro-alpha-D-rhamnose-forming); (EC 4.2.1.47), encoded by At5g66280. Evidence and GPR from Uniprot or BRENDA

MetaCyc:L-cysteine biosynthesis I
- O-Acetyl-L-serine + Hydrosulfide + 0.0413889 prot_G00502 -> Acetate + Cysteine in the chloroplast. O3-acetyl-L-serine:hydrogen-sulfide 2-amino-2-carboxyethyltransferase; (EC 2.5.1.47), encoded by ATSah_0_2G43920.

MetaCyc:gamma-glutamyl cycle
- H2O, water + Cys-Gly + 0.143914 prot_Q8RX72 -> Glycine + Cysteine in the chloroplast. L-cysteinylglycine dipeptidase (EC 3.4.11.1, 3.4.11.2, 3.4.11.23, 3.4.13.-), encoded by At4g30910. Imported from aragem model, gpr from Uniprot
- H2O, water + Cys-Gly + 0.143954 prot_Q944P7 -> Glycine + Cysteine in the chloroplast. L-cysteinylglycine dipeptidase (EC 3.4.11.1, 3.4.11.2, 3.4.11.23, 3.4.13.-), encoded by At4g30920. Imported from aragem model, gpr from Uniprot

MetaCyc:glutathione degradation
- H2O, water + Cys-Gly + 0.143914 prot_Q8RX72 -> Glycine + Cysteine in the chloroplast. L-cysteinylglycine dipeptidase (EC 3.4.11.1, 3.4.11.2, 3.4.11.23, 3.4.13.-), encoded by At4g30910. Imported from aragem model, gpr from Uniprot
- H2O, water + Cys-Gly + 0.143954 prot_Q944P7 -> Glycine + Cysteine in the chloroplast. L-cysteinylglycine dipeptidase (EC 3.4.11.1, 3.4.11.2, 3.4.11.23, 3.4.13.-), encoded by At4g30920. Imported from aragem model, gpr from Uniprot

MetaCyc:pyrimidine nucleobases salvage I
- Diphosphate, Pyrophosphate + Uridine 5-phosphate + 1.46607 prot_Q9M336 -> 5-Phosphoribosyl 1-pyrophosphate + Uracil in the chloroplast. UMP:diphosphate phospho-alpha-D-ribosyltransferase (EC 2.4.2.9), encoded by At3g53900.
- 5-Phosphoribosyl 1-pyrophosphate + Uracil + 1.46607 prot_Q9M336 -> Diphosphate, Pyrophosphate + Uridine 5-phosphate in the chloroplast. UMP:diphosphate phospho-alpha-D-ribosyltransferase (reversible) (EC 2.4.2.9), encoded by At3g53900.

MetaCyc:L-leucine degradation I
- alpha-Ketoglutarate, 2-Oxoglutarate + L-Leucine + 0.0861226 prot_G00881 -> Glutamate + 4-Methyl-2-oxopentanoate in the chloroplast. L-Leucine:2-oxoglutarate aminotransferase (EC 2.6.1.42), encoded by ATSah_0_3G45070.
- Glutamate + 4-Methyl-2-oxopentanoate + 0.148869 prot_G00881 -> alpha-Ketoglutarate, 2-Oxoglutarate + L-Leucine in the chloroplast. L-Leucine:2-oxoglutarate aminotransferase (reversible) (EC 2.6.1.42), encoded by ATSah_0_3G45070.

MetaCyc:adenosine deoxyribonucleotides de novo biosynthesis I
- Adenosine 5-triphosphate + dADP + 0.00284386 prot_G01245 -> Adenosine 5-diphosphate + dATP in the chloroplast. ATP:dADP phosphotransferase (EC 2.7.4.6), encoded by ATSah_0_5G61460.

MetaCyc:photosynthesis light reactions I (plastocyanin)
- NADP+ + H+, proton + 2 Reduced ferredoxin + 0.0159694 prot_G00147 + 0.0156477 prot_G01416 -> NADPH + 2 Oxidized ferredoxin in the chloroplast. Ferredoxin:NADP+ oxidoreductase (EC 1.18.1.2), encoded by ATSah_0_1G28390 and ATSah_0_5G64400.
- NADPH + 2 Oxidized ferredoxin + 0.127756 prot_G00147 + 0.125181 prot_G01416 -> NADP+ + H+, proton + 2 Reduced ferredoxin in the chloroplast. Ferredoxin:NADP+ oxidoreductase (reversible) (EC 1.18.1.2), encoded by ATSah_0_1G28390 and ATSah_0_5G64400.

MetaCyc:L-valine degradation I
- alpha-Ketoglutarate, 2-Oxoglutarate + L-Valine + 0.0847222 prot_G00881 -> Glutamate + 3-Methyl-2-oxobutanoate in the chloroplast. L-Valine:2-oxoglutarate aminotransferase (EC 2.6.1.42), encoded by ATSah_0_3G45070.
- Glutamate + 3-Methyl-2-oxobutanoate + 0.0598898 prot_G00881 -> alpha-Ketoglutarate, 2-Oxoglutarate + L-Valine in the chloroplast. L-Valine:2-oxoglutarate aminotransferase (reversible) (EC 2.6.1.42), encoded by ATSah_0_3G45070.

MetaCyc:guanosine nucleotides degradation I
- H2O, water + GMP + 0.447002 prot_standard -> Orthophosphate + 2 H+, proton + Guanosine in the chloroplast. guanosine 5'-monophosphate phosphohydrolase (EC 3.1.3.5), no gene assigned. Evidence and GPR from Uniprot or BRENDA

MetaCyc:guanosine nucleotides degradation II
- H2O, water + GMP + 0.447002 prot_standard -> Orthophosphate + 2 H+, proton + Guanosine in the chloroplast. guanosine 5'-monophosphate phosphohydrolase (EC 3.1.3.5), no gene assigned. Evidence and GPR from Uniprot or BRENDA

MetaCyc:guanine and guanosine salvage III
- Adenosine 5-triphosphate + H+, proton + Guanosine + 0.447002 prot_standard -> Adenosine 5-diphosphate + GMP in the chloroplast. ATP:guanosine 5'-phosphotransferase (EC 2.7.1.73), no gene assigned. Evidence and GPR from Uniprot or BRENDA

Fatty acid metabolism
- [FA0705] CoA 3:1;O2 [Malonyl-Coenzyme A] + holo-[acyl-carrier-protein] + 0.00562078 prot_G00610 -> Malonyl-acyl-carrier-protein + CoA in the chloroplast. malonyl-CoA:[acyl-carrier-protein] S-malonyltransferase (EC 2.3.1.39, 2.3.1.85, 2.3.1.86, 2.3.1.-), encoded by ATSah_0_2G30510.
- Malonyl-acyl-carrier-protein + CoA + 0.00562078 prot_G00610 -> [FA0705] CoA 3:1;O2 [Malonyl-Coenzyme A] + holo-[acyl-carrier-protein] in the chloroplast. malonyl-CoA:[acyl-carrier-protein] S-malonyltransferase (reversible) (EC 2.3.1.39, 2.3.1.85, 2.3.1.86, 2.3.1.-), encoded by ATSah_0_2G30510.

MetaCyc:pyrimidine ribonucleosides salvage II
- H2O, water + H+, proton + Cytidine + 0.447002 prot_standard -> Uridine + Ammonia in the chloroplast. cytidine aminohydrolase (EC 3.5.4.5), no gene assigned. Evidence and GPR from Uniprot or BRENDA

MetaCyc:monoterpene biosynthesis
- Geranyl_diphosphate + 0.447002 prot_standard -> Diphosphate, Pyrophosphate + (S)-Limonene in the chloroplast. geranyl-diphosphate diphosphate-lyase [cyclizing; (4S)-limonene-forming] (EC 4.2.3.16), no gene assigned. Imported from aragem model, gpr from Uniprot

Monoterpenoid biosynthesis
- Geranyl_diphosphate + 0.447002 prot_standard -> Diphosphate, Pyrophosphate + (S)-Limonene in the chloroplast. geranyl-diphosphate diphosphate-lyase [cyclizing; (4S)-limonene-forming] (EC 4.2.3.16), no gene assigned. Imported from aragem model, gpr from Uniprot
- H2O, water + Geranyl_diphosphate + 2.74813e+06 prot_Q84UV0 -> Diphosphate, Pyrophosphate + (+)-Linalool in the chloroplast. geranyl-diphosphate diphosphate-lyase [(3S)-linalool-forming] (EC 4.2.3.25), encoded by At1g61680. Evidence and GPR from Uniprot or BRENDA

MetaCyc:ent-kaurene biosynthesis I
- 3 H+, proton + Geranylgeranyl_diphosphate + 28.708 prot_Q38802 -> ent-Copalyl diphosphate in the chloroplast. ent-copalyl-diphosphate lyase (EC 5.5.1.13), encoded by At4g02780. Imported from aragem model, gpr from Uniprot
- ent-Copalyl diphosphate + 1140.23 prot_Q9SAK2 -> Diphosphate, Pyrophosphate + 3 H+, proton + ent-Kaurene in the chloroplast. ent-copalyl-diphosphate diphosphate-lyase (EC 4.2.3.19), encoded by At1g79460. Imported from aragem model, gpr from Uniprot

MetaCyc:pyrimidine deoxyribonucleosides salvage
- H2O, water + H+, proton + Deoxycytidine + 0.447002 prot_standard -> Deoxyuridine + Ammonia in the chloroplast. deoxycytidine aminohydrolase (EC 3.5.4.5), no gene assigned. Evidence and GPR from Uniprot or BRENDA
- Adenosine 5-triphosphate + H+, proton + Deoxyuridine + 0.447002 prot_standard -> Adenosine 5-diphosphate + dUMP in the chloroplast. ATP:deoxyuridine 5'-phosphotransferase (EC 2.7.1.145, 2.7.1.21), no gene assigned. Imported from aragem model, gpr from Uniprot

MetaCyc:pyrimidine deoxyribonucleotides dephosphorylation
- H2O, water + H+, proton + dUTP + 0.447002 prot_standard -> Diphosphate, Pyrophosphate + dUMP in the chloroplast. dUTP nucleotidohydrolase (EC 3.6.1.23), no gene assigned. Evidence and GPR from Uniprot or BRENDA

MetaCyc:L-isoleucine degradation I
- alpha-Ketoglutarate, 2-Oxoglutarate + H+, proton + L-Isoleucine + 0.0598898 prot_G00881 -> Glutamate + (S)-3-Methyl-2-oxopentanoic acid in the chloroplast. L-Isoleucine:2-oxoglutarate aminotransferase (EC 2.6.1.42), encoded by ATSah_0_3G45070.
- Glutamate + (S)-3-Methyl-2-oxopentanoic acid + 0.0598898 prot_G00881 -> alpha-Ketoglutarate, 2-Oxoglutarate + H+, proton + L-Isoleucine in the chloroplast. L-Isoleucine:2-oxoglutarate aminotransferase (reversible) (EC 2.6.1.42), encoded by ATSah_0_3G45070.

MetaCyc:plastoquinol-9 biosynthesis I
- O2, oxygen + 3-(4-Hydroxyphenyl)pyruvate + 7.53333 prot_P93836 -> Homogentisate + CO2, carbon dioxide in the chloroplast. 4-hydroxyphenylpyruvate:oxygen oxidoreductase (hydroxylating,decarboxylating); 1.13.11.27, encoded by At1g06570.

MetaCyc:methylglyoxal degradation I
- (R)-S-Lactoylglutathione + 0.153322 prot_Q8W593 -> Glutathione + H+, proton + Methylglyoxal in the chloroplast. (R)-S-Lactoylglutathione methylglyoxal-lyase (isomerizing) (EC 4.4.1.5), encoded by At1g67280.
- Glutathione + H+, proton + Methylglyoxal + 0.00597787 prot_Q8W593 -> (R)-S-Lactoylglutathione in the chloroplast. (R)-S-Lactoylglutathione methylglyoxal-lyase (isomerizing) (reversible) (EC 4.4.1.5), encoded by At1g67280.

MetaCyc:methylglyoxal degradation VIII
- (R)-S-Lactoylglutathione + 0.153322 prot_Q8W593 -> Glutathione + H+, proton + Methylglyoxal in the chloroplast. (R)-S-Lactoylglutathione methylglyoxal-lyase (isomerizing) (EC 4.4.1.5), encoded by At1g67280.
- Glutathione + H+, proton + Methylglyoxal + 0.00597787 prot_Q8W593 -> (R)-S-Lactoylglutathione in the chloroplast. (R)-S-Lactoylglutathione methylglyoxal-lyase (isomerizing) (reversible) (EC 4.4.1.5), encoded by At1g67280.

MetaCyc:glycine betaine biosynthesis III (plants)
- H2O, water + Betaine aldehyde + NAD+ + 4.5 prot_Q9S795 -> NADH + 2 H+, proton + Betaine in the chloroplast. p-cumic alcohol:NAD+ oxidoreductase (EC 1.2.1.8), encoded by At1g74920. Imported from aragem model, gpr from Uniprot
- NADH + 2 H+, proton + Betaine + 3.55765 prot_Q9S795 -> H2O, water + Betaine aldehyde + NAD+ in the chloroplast. p-cumic alcohol:NAD+ oxidoreductase (reversible) (EC 1.2.1.8), encoded by At1g74920. Imported from aragem model, gpr from Uniprot

MetaCyc:UDP-N-acetyl-D-glucosamine biosynthesis II
- alpha-D-Glucose 6-phosphate + 0.00466817 prot_G00978 -> D-Fructose 6-phosphate in the chloroplast. alpha-D-Glucose 6-phosphate ketol-isomerase (EC 5.3.1.9), encoded by ATSah_0_4G32830.
- D-Fructose 6-phosphate + 0.0239154 prot_G00978 -> alpha-D-Glucose 6-phosphate in the chloroplast. alpha-D-Glucose 6-phosphate ketol-isomerase (reversible) (EC 5.3.1.9), encoded by ATSah_0_4G32830.

MetaCyc:sucrose degradation III (sucrose invertase)
- alpha-D-Glucose 6-phosphate + 0.00466817 prot_G00978 -> D-Fructose 6-phosphate in the chloroplast. alpha-D-Glucose 6-phosphate ketol-isomerase (EC 5.3.1.9), encoded by ATSah_0_4G32830.
- D-Fructose 6-phosphate + 0.0239154 prot_G00978 -> alpha-D-Glucose 6-phosphate in the chloroplast. alpha-D-Glucose 6-phosphate ketol-isomerase (reversible) (EC 5.3.1.9), encoded by ATSah_0_4G32830.

Tryptophan metabolism
- [FA0705] CoA 2:0 [Acetyl coenzyme A] + Serotonin + 0.234352 prot_Q9C666 -> N-Acetylserotonin + CoA in the chloroplast. acetyl-CoA:aralkylamine N-acetyltransferase (EC 2.3.1.87), encoded by At1g26220. Imported from aragem model, gpr from Uniprot
- [FA0705] CoA 2:0 [Acetyl coenzyme A] + Serotonin + 0.307261 prot_Q7X9V3 -> N-Acetylserotonin + CoA in the chloroplast. acetyl-CoA:aralkylamine N-acetyltransferase (EC 2.3.1.87), encoded by At1g32070. Imported from aragem model, gpr from Uniprot

MetaCyc:gallate biosynthesis
- 3-Dehydroquinate + 0.0492168 prot_G00709 -> H2O, water + 3-Dehydroshikimate in the chloroplast. 3-dehydroquinate hydro-lyase (EC 4.2.1.10), encoded by ATSah_0_3G15620.
- H2O, water + 3-Dehydroshikimate + 0.0492168 prot_G00709 -> 3-Dehydroquinate in the chloroplast. 3-dehydroquinate hydro-lyase (reversible) (EC 4.2.1.10), encoded by ATSah_0_3G15620.

MetaCyc:L-proline biosynthesis I (from L-glutamate)
- L-glutamic -> H2O, water + H+, proton + (S)-1-pyrroline-5-carboxylate in the chloroplast. (spontaneous), no gene assigned.
- H2O, water + H+, proton + (S)-1-pyrroline-5-carboxylate -> L-glutamic in the chloroplast. (spontaneous) (reversible), no gene assigned.

MetaCyc:L-proline degradation I
- L-glutamic -> H2O, water + H+, proton + (S)-1-pyrroline-5-carboxylate in the chloroplast. (spontaneous), no gene assigned.
- H2O, water + H+, proton + (S)-1-pyrroline-5-carboxylate -> L-glutamic in the chloroplast. (spontaneous) (reversible), no gene assigned.

MetaCyc:hydroxymethylpyrimidine salvage
- Adenosine 5-triphosphate + H+, proton + 4-Amino-5-hydroxymethyl-2-methylpyrimidine + 344.525 prot_Q5M731 -> Adenosine 5-diphosphate + 4-Amino-2-methyl-5-(phosphooxymethyl)pyrimidine in the chloroplast. ATP:4-amino-5-hydroxymethyl-2-methylpyrimidine 5-phosphotransferase (EC 2.7.1.49), encoded by At1g22940. Imported from aragem model, gpr from Uniprot
- Adenosine 5-triphosphate + 4-Amino-2-methyl-5-(phosphooxymethyl)pyrimidine + 0.447002 prot_standard -> Adenosine 5-diphosphate + 2 H+, proton + 4-Amino-5-hydroxymethyl-2-methylpyrimidine diphosphate in the chloroplast. ATP:4-amino-2-methyl-5-phosphomethylpyrimidine phosphotransferase (EC 2.7.4.7), no gene assigned. Imported from aragem model, gpr from Uniprot

MetaCyc:cyanide degradation
- Cysteine + Hydrogen cyanide + 0.447002 prot_standard -> H+, proton + 3-Cyano-L-alanine + Hydrosulfide in the chloroplast. L-cysteine hydrogen-sulfide-lyase (adding HCN) (EC 4.4.1.9), no gene assigned. Evidence and GPR from Uniprot or BRENDA
- H+, proton + 3-Cyano-L-alanine + Hydrosulfide + 0.447002 prot_standard -> Cysteine + Hydrogen cyanide in the chloroplast. L-cysteine hydrogen-sulfide-lyase (adding HCN) (reversible) (EC 4.4.1.9), no gene assigned. Evidence and GPR from Uniprot or BRENDA

MetaCyc:seleno-amino acid biosynthesis (plants)
- O-Acetyl-L-serine + Hydrogen selenide + 0.0413889 prot_G00502 -> Acetate + H+, proton + L-Selenocysteine in the chloroplast. O3-Acetyl-L-serine acetate-lyase (adding hydrogen sulfide) (EC 2.5.1.47), encoded by ATSah_0_2G43920.
- H2O, water + L-Selenocystathionine + 0.101879 prot_P53780 -> Pyruvate + Selenohomocysteine + Ammonia in the chloroplast. selenocystathionine L-homocysteine-lyase (deaminating) (EC 4.4.1.13), encoded by At3g57050.

MetaCyc:phytochromobilin biosynthesis
- 3 O2, oxygen + Heme + 8 H+, proton + 6 Reduced ferredoxin + 0.447002 prot_standard -> 3 H2O, water + 6 Oxidized ferredoxin + CO + Biliverdin + Fe2+ in the chloroplast. protoheme,reduced ferredoxin:oxygen oxidoreductase (alpha-methene-oxidizing, hydroxylating) (EC 1.14.15.20), no gene assigned. Imported from aragem model, gpr from Uniprot
- 4 H+, proton + 2 Reduced ferredoxin + Biliverdin + 0.639659 prot_Q9SR43 -> 2 Oxidized ferredoxin + (3Z)-Phytochromobilin in the chloroplast. (3Z)-phytochromobilin:ferredoxin oxidoreductase (EC 1.3.7.4), encoded by At3g09150. Evidence and GPR from Uniprot or BRENDA

MetaCyc:beta-carotene biosynthesis
- Lycopene + 0.447002 prot_standard -> gamma-carotene in the chloroplast. carotenoid beta-end group lyase (decyclizing) (EC 5.5.1.19), no gene assigned.
- gamma-carotene + 0.447002 prot_standard -> beta-Carotene in the chloroplast. carotenoid beta-end group lyase (decyclizing) (EC 5.5.1.19), no gene assigned.

MetaCyc:violaxanthin, antheraxanthin and zeaxanthin interconversion
- O2, oxygen + 2 H+, proton + 2 Reduced ferredoxin + Zeaxanthin + 1.65789 prot_G01514 -> H2O, water + 2 Oxidized ferredoxin + Antheraxanthin in the chloroplast. zeaxanthin,NADH:oxygen oxidoreductase (EC 1.14.15.21), encoded by ATSah_0_5G65240.
- O2, oxygen + 2 H+, proton + 2 Reduced ferredoxin + Antheraxanthin + 1.38923 prot_G01514 -> H2O, water + 2 Oxidized ferredoxin + Violaxanthin in the chloroplast. zeaxanthin,NADH:oxygen oxidoreductase (EC 1.14.15.21), encoded by ATSah_0_5G65240.

MetaCyc:abscisic acid biosynthesis
- O2, oxygen + 9'-cis-Neoxanthin + 0.676341 prot_G00735 -> Xanthoxin + C25-Allenic-apo-aldehyde in the chloroplast. 9'-cis-Neoxanthin:9-cis-epoxycarotenoid dioxygenase (EC 1.13.11.51), encoded by ATSah_0_3G23520.
- Xanthoxin + C25-Allenic-apo-aldehyde + 0.449279 prot_G00735 -> O2, oxygen + 9'-cis-Neoxanthin in the chloroplast. 9'-cis-Neoxanthin:9-cis-epoxycarotenoid dioxygenase (reversible) (EC 1.13.11.51), encoded by ATSah_0_3G23520.

MetaCyc:alpha-carotene biosynthesis
- Lycopene + 1.15228 prot_G01558 -> delta-Carotene in the chloroplast. carotenoid psi-end group lyase (decyclizing); 5.5.1.18, encoded by ATSah_0_5G55260.
- delta-Carotene + 0.447002 prot_standard -> alpha-Carotene in the chloroplast. carotenoid beta-end group lyase (decyclizing); 5.5.1.19, no gene assigned.

MetaCyc:lutein biosynthesis
- delta-Carotene + 0.447002 prot_standard -> alpha-Carotene in the chloroplast. carotenoid beta-end group lyase (decyclizing); 5.5.1.19, no gene assigned.

MetaCyc:1D-myo-inositol hexakisphosphate biosynthesis III (Spirodela polyrrhiza)
- Adenosine 5-triphosphate + H+, proton + myo-Inositol + 0.447002 prot_standard -> Adenosine 5-diphosphate + 1D-myo-Inositol 3-phosphate in the chloroplast. ATP:1D-myo-inositol 3-phosphotransferase; (EC 2.7.1.64), no gene assigned. Evidence and GPR from Uniprot or BRENDA
- D-Glucose 6-phosphate + 0.447002 prot_standard -> 1D-myo-Inositol 3-phosphate in the chloroplast. 1D-myo-inositol-3-phosphate lyase (isomerizing) (EC 5.5.1.4), no gene assigned.

Carotenoid biosynthesis
- 7,9,7',9'-tetracis-Lycopene + 8.28144 prot_Q9M9Y8 -> Lycopene in the chloroplast. 7,9,7',9'-tetracis-lycopene cis-trans-isomerase (EC 5.2.1.13), encoded by At1g06820. Imported from aragem model, gpr from Uniprot

MetaCyc:hexaprenyl diphosphate biosynthesis
- 3 H+, proton + 3 [PR0101] Isopentenyl_diphosphate + [PR010301] trans_trans-Farnesyl_diphosphate + 0.447002 prot_standard -> 3 Diphosphate, Pyrophosphate + all-trans-Hexaprenyl diphosphate in the chloroplast. (2E,6E)-farnesyl-diphosphate:isopentenyl-diphosphate farnesyltranstransferase (adding 3 isopentenyl units) (EC 2.5.1.83), no gene assigned. Evidence and GPR from Uniprot or BRENDA

MetaCyc:heptaprenyl diphosphate biosynthesis
- 3 H+, proton + 4 [PR0101] Isopentenyl_diphosphate + [PR010301] trans_trans-Farnesyl_diphosphate + 0.447002 prot_standard -> 4 Diphosphate, Pyrophosphate + all-trans-Heptaprenyl diphosphate in the chloroplast. (2E,6E)-farnesyl-diphosphate:isopentenyl-diphosphate farnesyltranstransferase (adding 4 isopentenyl units) (EC 2.5.1.30), no gene assigned. Evidence and GPR from Uniprot or BRENDA

MetaCyc:octaprenyl diphosphate biosynthesis
- 3 H+, proton + 5 [PR0101] Isopentenyl_diphosphate + [PR010301] trans_trans-Farnesyl_diphosphate + 0.447002 prot_standard -> 5 Diphosphate, Pyrophosphate + all-trans-Octaprenyl diphosphate in the chloroplast. (2E,6E)-farnesyl-diphosphate:isopentenyl-diphosphate farnesyltranstransferase (adding 5 isopentenyl units) (EC 2.5.1.90), no gene assigned. Evidence and GPR from Uniprot or BRENDA

MetaCyc:nonaprenyl diphosphate biosynthesis I
- 3 H+, proton + 7 [PR0101] Isopentenyl_diphosphate + Geranyl_diphosphate + 0.447002 prot_standard -> 7 Diphosphate, Pyrophosphate + all-trans-Nonaprenyl diphosphate in the chloroplast. geranyl-diphosphate:isopentenyl-diphosphate transtransferase (adding 7 isopentenyl units) (EC 2.5.1.84), no gene assigned. Imported from aragem model, gpr from Uniprot

MetaCyc:nonaprenyl diphosphate biosynthesis II
- 3 H+, proton + 5 [PR0101] Isopentenyl_diphosphate + Geranylgeranyl_diphosphate + 0.430649 prot_Q76FS5 -> 5 Diphosphate, Pyrophosphate + all-trans-Nonaprenyl diphosphate in the chloroplast. geranylgeranyl-diphosphate:isopentenyl-diphosphate transtransferase (adding 5 isopentenyl units; 2.5.1.85, encoded by At1g17050.
- 3 H+, proton + 5 [PR0101] Isopentenyl_diphosphate + Geranylgeranyl_diphosphate + 0.4159 prot_Q8S948 -> 5 Diphosphate, Pyrophosphate + all-trans-Nonaprenyl diphosphate in the chloroplast. geranylgeranyl-diphosphate:isopentenyl-diphosphate transtransferase (adding 5 isopentenyl units; 2.5.1.85, encoded by At1g78510.

MetaCyc:ascorbate glutathione cycle
- Hydrogen peroxide + 2 Ascorbate + 0.0153141 prot_G00220 -> 2 H2O, water + 2 Monodehydroascorbate in the chloroplast. L-ascorbate peroxidase (EC 1.11.1.11), encoded by ATSah_0_1G69350.
- Hydrogen peroxide + 2 Ascorbate + 0.0141742 prot_G01025 -> 2 H2O, water + 2 Monodehydroascorbate in the chloroplast. L-ascorbate peroxidase (EC 1.11.1.11), encoded by ATSah_0_4G16770.

MetaCyc:CO2 fixation into oxaloacetate (anaplerotic)
- H+, proton + Bicarbonate + 27.0616 prot_G00894 -> H2O, water + CO2, carbon dioxide in the chloroplast. carbonate hydro-lyase (carbon-dioxide-forming) (EC 4.2.1.1), encoded by ATSah_0_3G10580.
- H2O, water + CO2, carbon dioxide + 2.70616 prot_G00894 -> H+, proton + Bicarbonate in the chloroplast. carbonate hydro-lyase (carbon-dioxide-forming) (reversible) (EC 4.2.1.1), encoded by ATSah_0_3G10580.

MetaCyc:cyanate degradation
- H+, proton + Bicarbonate + 27.0616 prot_G00894 -> H2O, water + CO2, carbon dioxide in the chloroplast. carbonate hydro-lyase (carbon-dioxide-forming) (EC 4.2.1.1), encoded by ATSah_0_3G10580.
- H2O, water + CO2, carbon dioxide + 2.70616 prot_G00894 -> H+, proton + Bicarbonate in the chloroplast. carbonate hydro-lyase (carbon-dioxide-forming) (reversible) (EC 4.2.1.1), encoded by ATSah_0_3G10580.

MetaCyc:NADPH repair (eukaryotes)
- Adenosine 5-triphosphate + (6S)-6beta-Hydroxy-1,4,5,6-tetrahydronicotinamide-adenine dinucleotide phosphate + 32.0825 prot_Q94AF2 -> NADPH + Adenosine 5-diphosphate + Orthophosphate + H+, proton in the chloroplast. (6S)-6beta-hydroxy-1,4,5,6-tetrahydronicotinamide-adenine-dinucleotide-phosphate hydro-lyase (ATP-hydrolysing; NADPH-forming) (EC 4.2.1.93), encoded by At5g19150. Evidence and GPR from Uniprot or BRENDA

MetaCyc:D-serine degradation
- Dehydroalanine + 0.447002 prot_standard -> 2-Iminopropanoate in the chloroplast. R11100 (EC 4.1.99.1, 4.1.99.2, 4.3.1.17, 4.3.3.8), no gene assigned. Evidence and GPR from Uniprot or BRENDA
- H2O, water + 2-Iminopropanoate + 0.447002 prot_standard -> Pyruvate + Ammonia in the chloroplast. 2-iminopropanoate aminohydrolase (EC 3.5.99.10, 4.1.99.1, 4.1.99.2, 4.3.1.17), no gene assigned. Evidence and GPR from Uniprot or BRENDA

ADN salvage
- Adenosine 5-triphosphate + D-Ribose + 0.857819 prot_G00321 -> Adenosine 5-diphosphate + H+, proton + D-Ribose 5-phosphate in the chloroplast. Ribokinase (EC 2.7.1.15), encoded by ATSah_0_1G25840.

MetaCyc:sulfoquinovosyl diacylglycerol biosynthesis
- UDP-Glucose + H+, proton + Sulfite + 123.381 prot_G00993 -> H2O, water + UDP-6-sulfoquinovose in the chloroplast. UDP-sulfoquinovose synthase (EC 3.13.1.1), encoded by ATSah_0_4G41340.

MetaCyc:UDP-alpha-D-galactose biosynthesis
- UDP-Glucose + 0.188349 prot_G00622 -> UDP-alpha-D-galactose in the chloroplast. UDPG epimerase (EC 5.1.3.2), encoded by ATSah_0_2G39230.
- UDP-alpha-D-galactose + 0.188349 prot_G00622 -> UDP-Glucose in the chloroplast. UDPG epimerase (reversible) (EC 5.1.3.2), encoded by ATSah_0_2G39230.

UDP-galactose synthesis
- UDP-Glucose + 0.188349 prot_G00622 -> UDP-alpha-D-galactose in the chloroplast. UDPG epimerase (EC 5.1.3.2), encoded by ATSah_0_2G39230.
- UDP-alpha-D-galactose + 0.188349 prot_G00622 -> UDP-Glucose in the chloroplast. UDPG epimerase (reversible) (EC 5.1.3.2), encoded by ATSah_0_2G39230.